Glycine, serine and threonine metabolism in Limosilactobacillus reuteri
Subsystem of Lactobacillus reuteri strain KLR3005 (Tjmoutinho/Lactobacillus), a genome-scale metabolic model of Limosilactobacillus reuteri. It holds 12 reactions and 15 genes.
The model file names no subsystems; reactions are grouped by the subsystem or pathway that their identifiers have in BiGG, VMH, KEGG or MetaCyc, so a group may be only a fragment of its pathway.

1. ATP:L-aspartate 4-phosphotransferase (rxn00337_c), EC 2.7.2.4
   ATP + L-Aspartate <=> ADP + 4-Phospho-L-aspartate  (cytosol)
   Genes: 1598_._302_._peg_._1805

2. L-Aspartate-4-semialdehyde:NADP+ oxidoreductase (phosphorylating) (rxn01643_c), EC 1.2.1.11
   NADPH + H+ + 4-Phospho-L-aspartate => NADP + Phosphate + L-Aspartate4-semialdehyde  (cytosol)
   Genes: 1598_._302_._peg_._1812 or 1598_._302_._peg_._1812

3. ATP:(R)-glycerate 3-phosphotransferase (rxn01102_c), EC 2.7.1.31
   ATP + Glycerate <=> ADP + H+ + 3-Phosphoglycerate  (cytosol)
   Genes: 1598_._302_._peg_._60 or 1598_._302_._peg_._444

4. rxn12191 (rxn12191_c), EC 1.1.1.-, 1.1.1.1
   NADP + Choline <=> NADPH + H+ + Betaine aldehyde  (cytosol)
   Genes: 1598_._302_._peg_._1554 or 1598_._302_._peg_._1593 or 1598_._302_._peg_._2286 or 1598_._302_._peg_._95

5. choline dehydrogenase (rxn10770_c), EC 1.1.1.1
   NAD + Choline <=> NADH + H+ + Betaine aldehyde  (cytosol)
   Genes: 1598_._302_._peg_._1554 or 1598_._302_._peg_._1593 or 1598_._302_._peg_._2286 or 1598_._302_._peg_._95

6. L-cystathionine cysteine-lyase (deaminating; 2-oxobutanoate-forming) (rxn00742_c), EC 4.4.1.1
   H2O + Cystathionine => NH3 + L-Cysteine + 2-Oxobutyrate  (cytosol)
   Genes: 1598_._302_._peg_._2317

7. L-serine hydro-lyase (adding hydrogen sulfide, L-cysteine-forming) (rxn05909_c), EC 4.2.1.22
   L-Serine + H+ + H2S <=> H2O + L-Cysteine  (cytosol)
   Genes: 1598_._302_._peg_._1160

8. L-threonine acetaldehyde-lyase (glycine-forming) (rxn00541_c), EC 4.1.2.5
   Glycine + Acetaldehyde => L-Threonine  (cytosol)

9. L-serine ammonia-lyase (rxn00165_c), EC 4.2.1.13, 4.3.1.17, 4.3.1.19
   L-Serine => NH3 + Pyruvate  (cytosol)
   Genes: 1598_._302_._peg_._754 and 1598_._302_._peg_._755

10. 5,10-Methylenetetrahydrofolate:glycine hydroxymethyltransferase (rxn00692_c), EC 2.1.2.1
   H2O + Glycine + 5-10-Methylenetetrahydrofolate <=> L-Serine + Tetrahydrofolate  (cytosol)
   Genes: 1598_._302_._peg_._1472

11. L-serine hydro-lyase [adding 1-C-(indol-3-yl)glycerol 3-phosphate; L-tryptophan and glyceraldehyde-3-phosphate-forming] (rxn01964_c), EC 4.2.1.20
   L-Serine + Indoleglycerol phosphate => H2O + L-Tryptophan + Glyceraldehyde3-phosphate  (cytosol)
   Genes: 1598_._302_._peg_._2228

12. S-aminomethyldihydrolipoylprotein:(6S)-tetrahydrofolate aminomethyltransferase (ammonia-forming) (rxn06600_c), EC 2.1.2.10
   Tetrahydrofolate + S-Aminomethyldihydrolipoylprotein => NH3 + 5-10-Methylenetetrahydrofolate + Dihydrolipolprotein  (cytosol)
   Genes: 1598_._302_._peg_._726